One subsystem of v4.1.2 (Halion1/dFBA-Y.lipo), a genome-scale metabolic model of Yarrowia lipolytica: 15 reactions and 6 genes.

reaction | equation | compartment | EC | gene rule | PMID
4PP-IP5 pyrophosphorylation to 4,5-PP2-IP4 | 4-diphospho-1D-myo-inositol pentakisphosphate + ATP + 2 H+ -> 4,5-bis(diphospho)-1D-myo-inositol tetrakisphosphate + ADP + H2O | cytoplasm | 2.7.4.21 | YALI0F14025g | 17412958
5-diphosphoinositol-1,2,3,4,6-pentakisphosphate synthase | ATP + H+ + myo-inositol hexakisphosphate -> 5-diphospho-1D-myo-inositol pentakisphosphate + ADP | cytoplasm | 2.7.4.21 | YALI0F14025g | 11956213
6PP-IP5 pyrophosphorylation to 5,6-PP2-IP4 | 6-diphospho-1D-myo-inositol pentakisphosphate + ATP + 2 H+ -> 5,6-bis(diphospho)-1D-myo-inositol tetrakisphosphate + ADP + H2O | cytoplasm | 2.7.4.21 | YALI0F14025g | 17412958
diphosphoinositol-1,3,4,6-tetrakisphosphate synthase | ATP + 5 H+ + myo-inositol 1,3,4,5,6-pentakisphosphate + 2 phosphate -> 5,6-bis(diphospho)-1D-myo-inositol tetrakisphosphate + ADP + 2 H2O | cytoplasm | 2.7.4.21 | YALI0F14025g | 11956213
inositol-1,4,5-triphosphate 6-kinase, nucleus | 1D-myo-inositol 1,4,5-trisphosphate + ATP + H+ -> 1D-myo-inositol 1,4,5,6-tetrakisphosphate + ADP | nucleus | 2.7.1.151 | YALI0B11286g | 11956213
inositol-1,4,5,6- tetrakisphosphate 3-kinase, nucleus | 1D-myo-inositol 1,4,5,6-tetrakisphosphate + ATP + H+ -> ADP + myo-inositol 1,3,4,5,6-pentakisphosphate | nucleus | 2.7.1.151 | YALI0B11286g | 11956213
inositol-1,4,5-trisphosphate 3-kinase, nucleus | 1D-myo-inositol 1,4,5-trisphosphate + ATP + H+ -> 1D-myo-inositol 1,3,4,5-tetrakisphosphate + ADP | nucleus | 2.7.1.151 | YALI0B11286g | 11956213
inositol-1,3,4,5-triphosphate 6-kinase, nucleus | 1D-myo-inositol 1,3,4,5-tetrakisphosphate + ATP + H+ -> ADP + myo-inositol 1,3,4,5,6-pentakisphosphate | nucleus | 2.7.1.151 | YALI0B11286g | 11956213
serine palmitotransferase | L-serine + palmitoyl-CoA -> 3-ketosphinganine + CO2 + CoA | endoplasmic reticulum | 2.3.1.50 | YALI0F15345g and YALI0C03179g | 10713067, 18296751, 2066332, 8058731
L-aspartate transport | H+ [vacuole] + L-asparagine [vacuole] -> H+ [cytoplasm] + L-asparagine [cytoplasm] | several | - | YALI0E10637g | 11274162
L-glutamine transport | H+ [vacuole] + L-glutamine [vacuole] -> H+ [cytoplasm] + L-glutamine [cytoplasm] | several | - | YALI0E10637g | 11274162
L-isoleucine transport | H+ [vacuole] + L-isoleucine [vacuole] -> H+ [cytoplasm] + L-isoleucine [cytoplasm] | several | - | YALI0E10637g | 11274162
L-leucine transport, vacuoluar | H+ [vacuole] + L-leucine [vacuole] -> H+ [cytoplasm] + L-leucine [cytoplasm] | several | - | YALI0E10637g | 11274162
L-tyrosine transport | H+ [vacuole] + L-tyrosine [vacuole] -> H+ [cytoplasm] + L-tyrosine [cytoplasm] | several | - | YALI0E10637g | 11274162
PI 3-P phosphatase | H2O + 1-phosphatidyl-1D-myo-inositol 3-phosphate -> phosphate + 1-phosphatidyl-1D-myo-inositol | cytoplasm | 3.1.3.-, 3.1.3.36, 3.1.3.64 | YALI0D06413g | 22345606

Subsystem: Autophagy - yeast